One subsystem of AGORA2 Lactobacillus crispatus MV 3A US, a genome-scale metabolic model of Lactobacillus crispatus MV 3A US, version 2.01: 137 reactions and 125 genes.
Reactions are grouped by the subsystem they have in other AGORA2 strains.

1. Demand for ATP, Cytosolic
   ATP + Water -> ADP + proton + hydrogenphosphate  (cytoplasm)

2. DNA replication
   -> DNA replication  (cytoplasm)
   Genes: HMPREF0508_RS00970 and (HMPREF0508_RS05965 or HMPREF0508_RS08715) and (WP_005723237.1 or WP_005721894.1 or HMPREF0508_RS03015 or HMPREF0508_RS04850) and HMPREF0508_RS09530 and HMPREF0508_RS02980 and HMPREF0508_RS03790 and (WP_005720234.1 or HMPREF0508_RS03430) and HMPREF0508_RS06805 and (HMPREF0508_RS03310 or HMPREF0508_RS08390) and HMPREF0508_RS06320 and (HMPREF0508_RS03240 or HMPREF0508_RS10950) and (HMPREF0508_RS03000 or WP_005724736.1) and (WP_005719718.1 or HMPREF0508_RS04035) and (HMPREF0508_RS03270 or E6A57_RS05135 [WP_005720168.1]) and HMPREF0508_RS04175 and unknown gene and HMPREF0508_RS03275 and HMPREF0508_RS02985 and HMPREF0508_RS09490 and HMPREF0508_RS06800 and HMPREF0508_RS03795 and (HMPREF0508_RS03005 or WP_005721040.1) and unknown gene

3. Protein biosynthesis
   -> Protein biosynthesis  (cytoplasm)
   Genes: HMPREF0508_RS07470 and HMPREF0508_RS08360 and HMPREF0508_RS09595 and HMPREF0508_RS06260 and HMPREF0508_RS02975 and (WP_005721110.1 or HMPREF0508_RS07725) and HMPREF0508_RS07510 and HMPREF0508_RS09650 and HMPREF0508_RS07580 and HMPREF0508_RS01685 and HMPREF0508_RS07595 and HMPREF0508_RS06820 and HMPREF0508_RS04040 and HMPREF0508_RS08085 and HMPREF0508_RS10730 and HMPREF0508_RS07630 and HMPREF0508_RS08710 and HMPREF0508_RS07575 and HMPREF0508_RS01765 and HMPREF0508_RS07655 and HMPREF0508_RS07540 and HMPREF0508_RS04250 and HMPREF0508_RS07650 and HMPREF0508_RS08610 and HMPREF0508_RS06385 and HMPREF0508_RS10855 and HMPREF0508_RS07550 and HMPREF0508_RS06825 and HMPREF0508_RS09345 and HMPREF0508_RS03905 and HMPREF0508_RS07545 and HMPREF0508_RS07785 and HMPREF0508_RS07640 and HMPREF0508_RS04045 and HMPREF0508_RS00665 and HMPREF0508_RS03010 and HMPREF0508_RS06275 and HMPREF0508_RS07605 and unknown gene and HMPREF0508_RS07625 and unknown gene and HMPREF0508_RS07615 and HMPREF0508_RS07560 and HMPREF0508_RS04245 and HMPREF0508_RS07555 and HMPREF0508_RS07705 and HMPREF0508_RS07520 and HMPREF0508_RS07585 and HMPREF0508_RS03020 and (HMPREF0508_RS04170 or WP_005721983.1) and (HMPREF0508_RS00420 or HMPREF0508_RS07570) and HMPREF0508_RS03030 and HMPREF0508_RS08485 and HMPREF0508_RS07620 and HMPREF0508_RS07515 and HMPREF0508_RS04075 and HMPREF0508_RS00850 and HMPREF0508_RS00980 and HMPREF0508_RS09560 and HMPREF0508_RS06815 and HMPREF0508_RS07565 and HMPREF0508_RS07610 and HMPREF0508_RS07590 and HMPREF0508_RS07475 and HMPREF0508_RS09655 and HMPREF0508_RS07975 and HMPREF0508_RS08615 and HMPREF0508_RS07995 and HMPREF0508_RS01690 and HMPREF0508_RS07635 and HMPREF0508_RS07600 and HMPREF0508_RS00740 and HMPREF0508_RS06185 and HMPREF0508_RS08490 and HMPREF0508_RS07500 and HMPREF0508_RS09555 and HMPREF0508_RS10765

4. RNA transcription
   -> RNA transcription  (cytoplasm)
   Genes: (HMPREF0508_RS04030 or rpoD [WP_005719716.1]) and HMPREF0508_RS03380 and HMPREF0508_RS07505 and (HMPREF0508_RS06325 or WP_005719349.1 or WP_005720417.1) and HMPREF0508_RS07670 and HMPREF0508_RS11030 and HMPREF0508_RS11025 and (WP_005720766.1 or HMPREF0508_RS02970) and HMPREF0508_RS07665 and unknown gene and HMPREF0508_RS06135 and unknown gene and HMPREF0508_RS06265

Boundary reactions, cytoplasm, leaves the system: 2-(Hydroxymethyl)phenol; 4-Hydroxy-benzyl alcohol; 5-deoxyribose; Hydroquinone; Sodium; KDO(2)-lipid IV(A) with laurate; teichuronic acid (GlcA + GalNac, 45 repeating unit).

Boundary reactions, cytoplasm, both ways: 4,5-dihydroxy-2,3-pentanedione; Produced biomass; Peptidoglycan polymer (n-1 subunits).

Boundary reactions, extracellular, both ways: 4-Amino-5-hydroxymethyl-2-methylpyrimidine; 4-hydroxybenzoate; 7-Aminoclonazepam; chenodeoxycholate; Acetate; N-acetyl-D-glucosamine; 2-Oxoglutarate; D-alanine; L-alanine; L-alanyl-L-aspartate; L-alanyl-L-glutamine; L-alanyl-L-glutamate; L-alanylglycine; L-alanyl-L-histidine; L-alanyl-L-leucine; L-alanyl-L-threonine; 7-Amino Nitrozepam; L-arabinose; Arbutin; L-arginine; calcium(2+); Cadmium; cellobiose; L-cysteinylglycine; Chloramphenicol; Cholate; Chloride; Carbon dioxide; Co2+; Cu2+; Clonazepam; deoxycholic acid; glycochenodeoxycholate; 1,4-Dihydroxy-2-naphthoate; Fe3+; Folate; D-Fructose; D-Galactose; galactitol; D-Glucosamine; glycocholate; D-glucose; L-glutamine; Glycine; Glycyl-L-asparagine; Glycyl-L-aspartate; Glycerol; Glycerol 3-phosphate; Gly-Cys; Glycyl-L-glutamine; Glycyl-L-glutamate; Glycylleucine; Glycyl-L-methionine; Glycylphenylalanine; Glycylproline; Glycyl-L-tyrosine; proton; Water; Hg2+; L-histidine; Hypoxanthine; L-isoleucine; potassium; D-lactate; L-lactate; Lactulose; Lactose; L-leucine; L-lysine; L-malate; Maltose; Maltohexaose; maltotriose; D-Mannose; mannotriose (beta-1,4); D-Methionine; L-methionine; L-methionyl-L-alanine; L-methionine-R-sulfoxide; L-Methionine Sulfoxide; magnesium; Mn2+; D-Mannitol; Menaquinone 7; Sodium; Nicotinate; Nitrosochloramphenicol; Ammonium; Nitrazepam, Benzalin, Neozepam; O2; octadecanoate (n-C18:0); Lead; L-phenylalanine; Protoheme; hydrogenphosphate; (R)-Pantothenate; L-proline; Putrescine; Pyridoxine; Ubiquinone-8; Riboflavin; Salicin; D-glucitol; D-serine; L-serine; Siroheme; sulfate; Spermidine; Stachyose; Succinate; Sucrose; Taurine; taurocholate; taurochenodeoxycholate; Taurodeoxycholic acid; Thiamin; Trehalose; L-tryptophan; L-tyrosine; uracil; L-valine; Xanthine; Zinc.

Subsystem: Exchange/demand reaction